One subsystem of Lactobacillus fermentum strain HFB3 (Tjmoutinho/Lactobacillus), a genome-scale metabolic model of Limosilactobacillus fermentum: 9 reactions and 10 genes.
The model file names no subsystems; reactions are grouped by the subsystem or pathway that their identifiers have in BiGG, VMH, KEGG or MetaCyc, so a group may be only a fragment of its pathway.

reaction | equation | compartment | EC | gene rule | PMID
sn-Glycero-3-phosphocholine glycerophosphohydrolase | H2O + Glycerophosphocholine → H+ + Glycerol-3-phosphate + Choline | cytosol | 3.1.4.2, 3.1.4.46 | 1613__SBML_DOTSBML_DOT__peg.1356 or 1613__SBML_DOTSBML_DOT__peg.501 or 1613__SBML_DOTSBML_DOT__peg.504 | -
sn-Glycerol-3-phosphate:NADP+ 2-oxidoreductase | NADP + Glycerol-3-phosphate ⇌ NADPH + H+ + Glycerone-phosphate | cytosol | 1.1.1.94 | 1613__SBML_DOTSBML_DOT__peg.2235 or 1613__SBML_DOTSBML_DOT__peg.2235 | -
sn-Glycerol-3-phosphate:NAD+ 2-oxidoreductase | NAD + Glycerol-3-phosphate ⇌ NADH + H+ + Glycerone-phosphate | cytosol | 1.1.1.8, 1.1.1.94 | 1613__SBML_DOTSBML_DOT__peg.2235 or 1613__SBML_DOTSBML_DOT__peg.2235 | -
Acyl-CoA:glycerone-phosphate O-acyltransferase | Glycerone-phosphate + Acyl-CoA ⇌ CoA + Acylglycerone phosphate | cytosol | 2.3.1.42 | 1613__SBML_DOTSBML_DOT__peg.2242 or 1613__SBML_DOTSBML_DOT__peg.2243 or 1613__SBML_DOTSBML_DOT__peg.806 | -
sn-Glycero-3-phosphoethanolamine glycerophosphohydrolase | H2O + Glycerophosphoethanolamine ⇌ H+ + Glycerol-3-phosphate + Aminoethanol | cytosol | 3.1.4.2, 3.1.4.46 | 1613__SBML_DOTSBML_DOT__peg.1356 or 1613__SBML_DOTSBML_DOT__peg.501 or 1613__SBML_DOTSBML_DOT__peg.504 | -
CTP:sn-glycerol-3-phosphate cytidylyltransferase | CTP + Glycerol-3-phosphate → PPi + CDPglycerol | cytosol | 2.7.7.39 | - | -
ethanolamine ammonia-lyase (acetaldehyde-forming) | Aminoethanol ⇌ NH3 + Acetaldehyde | cytosol | 4.3.1.7 | 1613__SBML_DOTSBML_DOT__peg.1162 | -
ATP:choline phosphotransferase | ATP + Choline ⇌ ADP + H+ + Phosphocholine | cytosol | 2.7.1.32 | 1613__SBML_DOTSBML_DOT__peg.279 | -
CTP:ethanolamine-phosphate cytidylyltransferase | CTP + Phosphoethanolamine ⇌ PPi + CDPethanolamine | cytosol | 2.7.7.14 | 1613__SBML_DOTSBML_DOT__peg.129 | -

Subsystem: Glycerophospholipid metabolism